Path2Models BMID000000140732: genome-scale metabolic model of Methanococcus maripaludis (strain C5 / ATCC BAA-1333)
Generated automatically from KEGG and MetaCyc with the SuBliMinaL Toolbox for the Path2Models project (PMID 24180668). The file also holds 1006 placeholder transport steps without genes, one for each metabolite, which are not listed.

The model has 929 reactions, 1951 metabolites and 945 genes. Metabolites by compartment: intracellular 959, extracellular 959, biomass 33.
The model assigns no subsystems; reactions are grouped by the KEGG pathway of their KEGG reaction, so a group may be only a fragment of its pathway. Arrows are two-way because the pipeline did not curate directions.

Subsystems (reactions, genes):
- Reactions with no subsystem: 334, 285
- Purine metabolism: 60, 83
- Pyrimidine metabolism: 50, 68
- Methane metabolism: 47, 149
- Porphyrin and chlorophyll metabolism: 39, 53
- Glycolysis / Gluconeogenesis: 35, 55
- Phenylalanine, tyrosine and tryptophan biosynthesis: 32, 37
- Arginine and proline metabolism: 30, 40
- Aminoacyl-tRNA biosynthesis: 30, 55
- Pyruvate metabolism: 27, 45
- Amino sugar and nucleotide sugar metabolism: 24, 27
- Cysteine and methionine metabolism: 24, 27
- Valine, leucine and isoleucine biosynthesis: 24, 24
- Alanine, aspartate and glutamate metabolism: 23, 33
- Citrate cycle (TCA cycle): 20, 34
- Carbon fixation pathways in prokaryotes: 19, 50
- Carbon fixation in photosynthetic organisms: 18, 28
- Lysine biosynthesis: 18, 29
- Glycine, serine and threonine metabolism: 17, 32
- Pentose phosphate pathway: 16, 27
- Valine, leucine and isoleucine degradation: 14, 20
- Pantothenate and CoA biosynthesis: 14, 19
- Riboflavin metabolism: 14, 23
- Fructose and mannose metabolism: 13, 18
- Nicotinate and nicotinamide metabolism: 13, 11
- Glyoxylate and dicarboxylate metabolism: 12, 13
- Terpenoid backbone biosynthesis: 11, 17
- Starch and sucrose metabolism: 10, 14
- Histidine metabolism: 10, 19
- Butanoate metabolism: 9, 21
- One carbon pool by folate: 9, 5
- Nitrogen metabolism: 9, 20
- Folate biosynthesis: 9, 7
- Selenocompound metabolism: 8, 11
- Thiamine metabolism: 8, 10
- Biotin metabolism: 8, 11
- C5-Branched dibasic acid metabolism: 7, 14
- Glycerophospholipid metabolism: 6, 6
- Phenylalanine metabolism: 6, 10
- Propanoate metabolism: 5, 8
- Galactose metabolism: 5, 5
- Ubiquinone and other terpenoid-quinone biosynthesis: 5, 6
- Glutathione metabolism: 5, 4
- Tyrosine metabolism: 5, 4
- Taurine and hypotaurine metabolism: 4, 4
- Isoquinoline alkaloid biosynthesis: 4, 4
- Polyketide sugar unit biosynthesis: 4, 7
- Streptomycin biosynthesis: 4, 7
- Pentose and glucuronate interconversions: 3, 8
- Glucosinolate biosynthesis: 3, 2
- Vitamin B6 metabolism: 3, 4
- D-Glutamine and D-glutamate metabolism: 3, 10
- Lysine degradation: 2, 5
- beta-Alanine metabolism: 2, 2
- Novobiocin biosynthesis: 2, 4
- Tropane, piperidine and pyridine alkaloid biosynthesis: 2, 3
- Cyanoamino acid metabolism: 2, 3
- N-Glycan biosynthesis: 2, 2
- Benzoate degradation: 2, 2
- Monoterpenoid biosynthesis: 2, 0
- Inositol phosphate metabolism: 1, 2
- Ascorbate and aldarate metabolism: 1, 4
- Synthesis and degradation of ketone bodies: 1, 1
- Betalain biosynthesis: 1, 1
- Benzoxazinoid biosynthesis: 1, 3
- Biosynthesis of vancomycin group antibiotics: 1, 2
- Nitrotoluene degradation: 1, 6
- Sulfur metabolism: 1, 1
- Various types of N-glycan biosynthesis: 1, 1
- D-Alanine metabolism: 1, 2
- Biosynthesis of ansamycins: 1, 2
- Chloroalkane and chloroalkene degradation: 1, 3
- Butirosin and neomycin biosynthesis: 1, 6
- Dioxin degradation: 1, 1
- Xylene degradation: 1, 1
- Fatty acid degradation: 1, 1
- Fatty acid biosynthesis: 1, 1

Biomass reaction BIOMASS_REACTION: glycine + L-tyrosine zwitterion + L-aspartate(1-) + L-lysinium(1+) + L-threonine zwitterion + L-isoleucine zwitterion + L-leucine zwitterion + L-valine zwitterion + L-argininium(1+) + L-asparagine zwitterion + glutamate(1-) + L-glutamine zwitterion + L-proline + L-histidine zwitterion + L-alanine zwitterion + L-serine + L-cysteine zwitterion + L-methionine zwitterion + L-phenylalanine + L-tryptophan zwitterion + AMP + GMP(3-) + CMP + UMP(2-) + dAMP + dGMP(2-) + dCMP(2-) + dTMP + glycogen + ATP => ADP + phosphate + biomass